One subsystem of bin47.mdl (vicru93/Community-scale-metabolic-modelling-in-AD), a genome-scale metabolic model of an organism or community that the file does not name: 48 reactions and 117 genes.
The model file names no subsystems; reactions are grouped by the subsystem or pathway that their identifiers have in BiGG, VMH, KEGG or MetaCyc, so a group may be only a fragment of its pathway.

- H+ [extracellular space] + Fumarate [extracellular space] <=> H+ [cytosol] + Fumarate [cytosol]. Transport of dicarboxylates, extracellular (EC 2.A.56.-.-), encoded by bin47.fa_assembly.RAST.CDS.51 and bin47.fa_assembly.RAST.CDS.2484 and bin47.fa_assembly.RAST.CDS.70_mRNA and bin47.fa_assembly.RAST.CDS.2624 and bin47.fa_assembly.RAST.CDS.70 and bin47.fa_assembly.RAST.CDS.2704_mRNA and bin47.fa_assembly.RAST.CDS.51_mRNA and bin47.fa_assembly.RAST.CDS.2704 and bin47.fa_assembly.RAST.CDS.2484_mRNA and bin47.fa_assembly.RAST.CDS.2624_mRNA.
- H2O [cytosol] + ATP [cytosol] + Pb [cytosol] => ADP [cytosol] + Phosphate [cytosol] + H+ [cytosol] + Pb [extracellular space]. Lead (Pb+2) ABC transporter, encoded by bin47.fa_assembly.RAST.CDS.2123 and bin47.fa_assembly.RAST.CDS.1330.
- H2O [cytosol] + ATP [cytosol] + L-alanylglycine [extracellular space] => ADP [cytosol] + Phosphate [cytosol] + H+ [cytosol] + L-alanylglycine [cytosol]. oligopeptide-transporting ATPase (EC 3.6.3.23), encoded by bin47.fa_assembly.RAST.CDS.2052_mRNA and bin47.fa_assembly.RAST.CDS.2052.
- H2O [cytosol] + ATP [cytosol] + ala-L-Thr-L [extracellular space] => ADP [cytosol] + Phosphate [cytosol] + H+ [cytosol] + ala-L-Thr-L [cytosol]. Dipeptide transport via ABC system (ala-thr) (EC 3.A.1.5.-), encoded by bin47.fa_assembly.RAST.CDS.2052_mRNA and bin47.fa_assembly.RAST.CDS.2052.
- H2O [cytosol] + ATP [cytosol] + ala-L-glu-L [extracellular space] => ADP [cytosol] + Phosphate [cytosol] + H+ [cytosol] + ala-L-glu-L [cytosol]. Dipeptide transport via ABC system (ala-glu) (EC 3.A.1.5.-), encoded by bin47.fa_assembly.RAST.CDS.2052_mRNA and bin47.fa_assembly.RAST.CDS.2052.
- H2O [cytosol] + ATP [cytosol] + Ca2+ [cytosol] => ADP [cytosol] + Phosphate [cytosol] + Ca2+ [extracellular space] + H+ [cytosol]. calcium efflux  via ABC system (EC 3.6.3.8, 3.6.3.-), encoded by bin47.fa_assembly.RAST.CDS.2552 and bin47.fa_assembly.RAST.CDS.2552_mRNA.
- H2O [cytosol] + ATP [cytosol] + Cu2+ [extracellular space] => ADP [cytosol] + Phosphate [cytosol] + Cu2+ [cytosol] + H+ [cytosol]. Copper transport via ABC system, encoded by bin47.fa_assembly.RAST.CDS.2123 and bin47.fa_assembly.RAST.CDS.1330.
- H+ [extracellular space] + chromate [cytosol] <=> H+ [cytosol] + chromate [extracellular space]. chromate transport out via proton antiport (EC 2.A.51.-.-), encoded by bin47.fa_assembly.RAST.CDS.2391 and bin47.fa_assembly.RAST.CDS.2392 and bin47.fa_assembly.RAST.CDS.2392_mRNA and bin47.fa_assembly.RAST.CDS.2391_mRNA.
- H2O [cytosol] + ATP [cytosol] + Cys-Gly [extracellular space] => ADP [cytosol] + Phosphate [cytosol] + H+ [cytosol] + Cys-Gly [cytosol]. oligopeptide-transporting ATPase (EC 3.6.3.23), encoded by bin47.fa_assembly.RAST.CDS.2052_mRNA and bin47.fa_assembly.RAST.CDS.2521 and bin47.fa_assembly.RAST.CDS.1907 and bin47.fa_assembly.RAST.CDS.956 and bin47.fa_assembly.RAST.CDS.298 and bin47.fa_assembly.RAST.CDS.2052 and bin47.fa_assembly.RAST.CDS.957.
- H2O [cytosol] + ATP [cytosol] + Ni2+ [extracellular space] => ADP [cytosol] + Phosphate [cytosol] + H+ [cytosol] + Ni2+ [cytosol]. nickel transport via ABC system (EC 3.6.3.24), encoded by bin47.fa_assembly.RAST.CDS.2522_mRNA and bin47.fa_assembly.RAST.CDS.2522.
- H2O [cytosol] + ATP [cytosol] + Gly-Met [extracellular space] => ADP [cytosol] + Phosphate [cytosol] + H+ [cytosol] + Gly-Met [cytosol]. oligopeptide-transporting ATPase (EC 3.6.3.23), encoded by bin47.fa_assembly.RAST.CDS.2052_mRNA and bin47.fa_assembly.RAST.CDS.2052.
- H2O [cytosol] + ATP [cytosol] + ala-L-asp-L [extracellular space] => ADP [cytosol] + Phosphate [cytosol] + H+ [cytosol] + ala-L-asp-L [cytosol]. oligopeptide-transporting ATPase (EC 3.6.3.23), encoded by bin47.fa_assembly.RAST.CDS.2052_mRNA and bin47.fa_assembly.RAST.CDS.2052.
- H2O [cytosol] + ATP [cytosol] + Gly-Phe [extracellular space] => ADP [cytosol] + Phosphate [cytosol] + H+ [cytosol] + Gly-Phe [cytosol]. Gly-Phe ABC transporters (EC 3.A.1.5.-), encoded by bin47.fa_assembly.RAST.CDS.2052_mRNA and bin47.fa_assembly.RAST.CDS.2052.
- H2O [cytosol] + ATP [cytosol] + Gly-Cys [extracellular space] => ADP [cytosol] + Phosphate [cytosol] + H+ [cytosol] + Gly-Cys [cytosol]. Gly-Cys ABC transporters (EC 3.A.1.5.-), encoded by bin47.fa_assembly.RAST.CDS.2052_mRNA and bin47.fa_assembly.RAST.CDS.995 and bin47.fa_assembly.RAST.CDS.955 and bin47.fa_assembly.RAST.CDS.994 and bin47.fa_assembly.RAST.CDS.2519 and bin47.fa_assembly.RAST.CDS.2520 and bin47.fa_assembly.RAST.CDS.954 and bin47.fa_assembly.RAST.CDS.2052.
- H2O [cytosol] + ATP [cytosol] + Gly-Gln [extracellular space] => ADP [cytosol] + Phosphate [cytosol] + H+ [cytosol] + Gly-Gln [cytosol]. oligopeptide-transporting ATPase (EC 3.6.3.23), encoded by bin47.fa_assembly.RAST.CDS.2052_mRNA and bin47.fa_assembly.RAST.CDS.2052.
- H+ [extracellular space] + Riboflavin [extracellular space] <=> H+ [cytosol] + Riboflavin [cytosol]. riboflavin transport in via proton symport, encoded by bin47.fa_assembly.RAST.CDS.149_mRNA and bin47.fa_assembly.RAST.CDS.149.
- H2O [cytosol] + ATP [cytosol] + L-Arabinose [extracellular space] => ADP [cytosol] + Phosphate [cytosol] + H+ [cytosol] + L-Arabinose [cytosol]. L-arabinose transport via ABC system, encoded by bin47.fa_assembly.RAST.CDS.1437_mRNA and bin47.fa_assembly.RAST.CDS.1437.
- H2O [cytosol] + ATP [cytosol] + Amylotriose [extracellular space] => ADP [cytosol] + Phosphate [cytosol] + H+ [cytosol] + Amylotriose [cytosol]. ATP phosphohydrolase (disaccharide-importing) (EC 3.6.3.18), encoded by bin47.fa_assembly.RAST.CDS.2572_mRNA and bin47.fa_assembly.RAST.CDS.2572.
- H2O [cytosol] + ATP [cytosol] + Maltose [extracellular space] => ADP [cytosol] + Phosphate [cytosol] + H+ [cytosol] + Maltose [cytosol]. Maltose-ABC transport (EC 3.6.3.18, 3.6.3.19), encoded by (bin47.fa_assembly.RAST.CDS.2572_mRNA and bin47.fa_assembly.RAST.CDS.2572) or (bin47.fa_assembly.RAST.CDS.2571_mRNA and bin47.fa_assembly.RAST.CDS.2571) or (bin47.fa_assembly.RAST.CDS.1445_mRNA and bin47.fa_assembly.RAST.CDS.1437 and bin47.fa_assembly.RAST.CDS.1437_mRNA and bin47.fa_assembly.RAST.CDS.1444_mRNA and bin47.fa_assembly.RAST.CDS.1444 and bin47.fa_assembly.RAST.CDS.2570 and bin47.fa_assembly.RAST.CDS.2570_mRNA and bin47.fa_assembly.RAST.CDS.1445).
- L-Tryptophan [extracellular space] + H+ [extracellular space] <=> L-Tryptophan [cytosol] + H+ [cytosol]. L-tryptophan transport in via proton symport (EC 2.A.3.1.-), encoded by bin47.fa_assembly.RAST.CDS.1123 and bin47.fa_assembly.RAST.CDS.1123_mRNA.
- Formate [extracellular space] + H+ [extracellular space] <=> Formate [cytosol] + H+ [cytosol]. formate transport in via proton symport, encoded by bin47.fa_assembly.RAST.CDS.460 and bin47.fa_assembly.RAST.CDS.460_mRNA.
- H2O [cytosol] + ATP [cytosol] + Gly-Tyr [extracellular space] => ADP [cytosol] + Phosphate [cytosol] + H+ [cytosol] + Gly-Tyr [cytosol]. Gly-Try ABC transporters (EC 3.A.1.5.-), encoded by bin47.fa_assembly.RAST.CDS.2052_mRNA and bin47.fa_assembly.RAST.CDS.2052.
- H2O [cytosol] + ATP [cytosol] + Ala-Leu [extracellular space] => ADP [cytosol] + Phosphate [cytosol] + H+ [cytosol] + Ala-Leu [cytosol]. oligopeptide-transporting ATPase (EC 3.6.3.23), encoded by bin47.fa_assembly.RAST.CDS.2052_mRNA and bin47.fa_assembly.RAST.CDS.2052.
- H2O [cytosol] + ATP [cytosol] + gly-asp-L [extracellular space] => ADP [cytosol] + Phosphate [cytosol] + H+ [cytosol] + gly-asp-L [cytosol]. oligopeptide-transporting ATPase (EC 3.6.3.23), encoded by bin47.fa_assembly.RAST.CDS.2052_mRNA and bin47.fa_assembly.RAST.CDS.2052.
- Phosphate [extracellular space] + 3 Na+ [extracellular space] => Phosphate [cytosol] + 3 Na+ [cytosol]. phosphate transport in/out via three Na+ symporter (EC 2.A.58.-.-), encoded by bin47.fa_assembly.RAST.CDS.136_mRNA and bin47.fa_assembly.RAST.CDS.645_mRNA and bin47.fa_assembly.RAST.CDS.645 and bin47.fa_assembly.RAST.CDS.136.
- H2O [cytosol] + ATP [cytosol] + gly-pro-L [extracellular space] => ADP [cytosol] + Phosphate [cytosol] + H+ [cytosol] + gly-pro-L [cytosol]. Dipeptide transport via ABC system (gly-pro-L) (EC 3.A.1.5.-), encoded by bin47.fa_assembly.RAST.CDS.2052_mRNA and bin47.fa_assembly.RAST.CDS.2052.
- H2O [cytosol] + ATP [cytosol] + Gly-Leu [extracellular space] => ADP [cytosol] + Phosphate [cytosol] + H+ [cytosol] + Gly-Leu [cytosol]. Gly-Leu ABC transporters (EC 3.A.1.5.-), encoded by bin47.fa_assembly.RAST.CDS.2052_mRNA and bin47.fa_assembly.RAST.CDS.2052.
- H2O [cytosol] + ATP [cytosol] + L-Isoleucine [extracellular space] => ADP [cytosol] + Phosphate [cytosol] + H+ [cytosol] + L-Isoleucine [cytosol]. nonpolar-amino-acid-transporting ATPase (EC 3.6.3.22), encoded by bin47.fa_assembly.RAST.CDS.1871 and bin47.fa_assembly.RAST.CDS.1482_mRNA and bin47.fa_assembly.RAST.CDS.425_mRNA and bin47.fa_assembly.RAST.CDS.1895 and bin47.fa_assembly.RAST.CDS.2454_mRNA and bin47.fa_assembly.RAST.CDS.1870_mRNA and bin47.fa_assembly.RAST.CDS.1486 and bin47.fa_assembly.RAST.CDS.1873_mRNA and bin47.fa_assembly.RAST.CDS.1486_mRNA and bin47.fa_assembly.RAST.CDS.1476 and bin47.fa_assembly.RAST.CDS.2452_mRNA and bin47.fa_assembly.RAST.CDS.1474_mRNA and bin47.fa_assembly.RAST.CDS.1485 and bin47.fa_assembly.RAST.CDS.1484 and bin47.fa_assembly.RAST.CDS.1895_mRNA and bin47.fa_assembly.RAST.CDS.426_mRNA and bin47.fa_assembly.RAST.CDS.2452 and bin47.fa_assembly.RAST.CDS.1873 and bin47.fa_assembly.RAST.CDS.2453 and bin47.fa_assembly.RAST.CDS.1483_mRNA and bin47.fa_assembly.RAST.CDS.1875_mRNA and bin47.fa_assembly.RAST.CDS.1478 and bin47.fa_assembly.RAST.CDS.1476_mRNA and bin47.fa_assembly.RAST.CDS.1477_mRNA and bin47.fa_assembly.RAST.CDS.1874 and bin47.fa_assembly.RAST.CDS.2455_mRNA and bin47.fa_assembly.RAST.CDS.1870 and bin47.fa_assembly.RAST.CDS.2451_mRNA and bin47.fa_assembly.RAST.CDS.1474 and bin47.fa_assembly.RAST.CDS.427 and bin47.fa_assembly.RAST.CDS.2455 and bin47.fa_assembly.RAST.CDS.1478_mRNA and bin47.fa_assembly.RAST.CDS.1475 and bin47.fa_assembly.RAST.CDS.1482 and bin47.fa_assembly.RAST.CDS.1875 and bin47.fa_assembly.RAST.CDS.1477 and bin47.fa_assembly.RAST.CDS.1485_mRNA and bin47.fa_assembly.RAST.CDS.425 and bin47.fa_assembly.RAST.CDS.1874_mRNA and bin47.fa_assembly.RAST.CDS.1484_mRNA and bin47.fa_assembly.RAST.CDS.1871_mRNA and bin47.fa_assembly.RAST.CDS.426 and bin47.fa_assembly.RAST.CDS.2454 and bin47.fa_assembly.RAST.CDS.2451 and bin47.fa_assembly.RAST.CDS.427_mRNA and bin47.fa_assembly.RAST.CDS.428 and bin47.fa_assembly.RAST.CDS.1483 and bin47.fa_assembly.RAST.CDS.1475_mRNA and bin47.fa_assembly.RAST.CDS.2453_mRNA and bin47.fa_assembly.RAST.CDS.428_mRNA.
- H2O [cytosol] + ATP [cytosol] + BIOT [extracellular space] => ADP [cytosol] + Phosphate [cytosol] + H+ [cytosol] + BIOT [cytosol]. Biotin ABC transporter, encoded by bin47.fa_assembly.RAST.CDS.1365 and bin47.fa_assembly.RAST.CDS.1365_mRNA.
- H2O [cytosol] + ATP [cytosol] + Vitamin B12 [extracellular space] => ADP [cytosol] + Phosphate [cytosol] + H+ [cytosol] + Vitamin B12 [cytosol]. Vitamin ABC transport, encoded by bin47.fa_assembly.RAST.CDS.2040 and bin47.fa_assembly.RAST.CDS.2039.
- H2O [cytosol] + ATP [cytosol] + gly-glu-L [extracellular space] => ADP [cytosol] + Phosphate [cytosol] + H+ [cytosol] + gly-glu-L [cytosol]. Dipeptide transport via ABC system (gly-glu), encoded by bin47.fa_assembly.RAST.CDS.2052_mRNA and bin47.fa_assembly.RAST.CDS.2052.
- H2O [cytosol] + ATP [cytosol] + Ala-Gln [extracellular space] => ADP [cytosol] + Phosphate [cytosol] + H+ [cytosol] + Ala-Gln [cytosol]. oligopeptide-transporting ATPase (EC 3.6.3.23), encoded by bin47.fa_assembly.RAST.CDS.2052_mRNA and bin47.fa_assembly.RAST.CDS.2052.
- H2O [cytosol] + ATP [cytosol] + met-L-ala-L [extracellular space] => ADP [cytosol] + Phosphate [cytosol] + H+ [cytosol] + met-L-ala-L [cytosol]. Dipeptide transport via ABC system (met-ala) (EC 3.A.1.5.-), encoded by bin47.fa_assembly.RAST.CDS.2052_mRNA and bin47.fa_assembly.RAST.CDS.2052.
- H2O [cytosol] + ATP [cytosol] + L-Valine [extracellular space] => ADP [cytosol] + Phosphate [cytosol] + H+ [cytosol] + L-Valine [cytosol]. nonpolar-amino-acid-transporting ATPase (EC 3.6.3.22), encoded by bin47.fa_assembly.RAST.CDS.1871 and bin47.fa_assembly.RAST.CDS.1482_mRNA and bin47.fa_assembly.RAST.CDS.425_mRNA and bin47.fa_assembly.RAST.CDS.1895 and bin47.fa_assembly.RAST.CDS.2454_mRNA and bin47.fa_assembly.RAST.CDS.1870_mRNA and bin47.fa_assembly.RAST.CDS.1486 and bin47.fa_assembly.RAST.CDS.1873_mRNA and bin47.fa_assembly.RAST.CDS.1486_mRNA and bin47.fa_assembly.RAST.CDS.1476 and bin47.fa_assembly.RAST.CDS.2452_mRNA and bin47.fa_assembly.RAST.CDS.1474_mRNA and bin47.fa_assembly.RAST.CDS.1485 and bin47.fa_assembly.RAST.CDS.1484 and bin47.fa_assembly.RAST.CDS.1895_mRNA and bin47.fa_assembly.RAST.CDS.426_mRNA and bin47.fa_assembly.RAST.CDS.2452 and bin47.fa_assembly.RAST.CDS.1873 and bin47.fa_assembly.RAST.CDS.2453 and bin47.fa_assembly.RAST.CDS.1483_mRNA and bin47.fa_assembly.RAST.CDS.1875_mRNA and bin47.fa_assembly.RAST.CDS.1478 and bin47.fa_assembly.RAST.CDS.1476_mRNA and bin47.fa_assembly.RAST.CDS.1477_mRNA and bin47.fa_assembly.RAST.CDS.1874 and bin47.fa_assembly.RAST.CDS.2455_mRNA and bin47.fa_assembly.RAST.CDS.1870 and bin47.fa_assembly.RAST.CDS.2451_mRNA and bin47.fa_assembly.RAST.CDS.1474 and bin47.fa_assembly.RAST.CDS.427 and bin47.fa_assembly.RAST.CDS.2455 and bin47.fa_assembly.RAST.CDS.1478_mRNA and bin47.fa_assembly.RAST.CDS.1475 and bin47.fa_assembly.RAST.CDS.1482 and bin47.fa_assembly.RAST.CDS.1875 and bin47.fa_assembly.RAST.CDS.1477 and bin47.fa_assembly.RAST.CDS.1485_mRNA and bin47.fa_assembly.RAST.CDS.425 and bin47.fa_assembly.RAST.CDS.1874_mRNA and bin47.fa_assembly.RAST.CDS.1484_mRNA and bin47.fa_assembly.RAST.CDS.1871_mRNA and bin47.fa_assembly.RAST.CDS.426 and bin47.fa_assembly.RAST.CDS.2454 and bin47.fa_assembly.RAST.CDS.2451 and bin47.fa_assembly.RAST.CDS.427_mRNA and bin47.fa_assembly.RAST.CDS.428 and bin47.fa_assembly.RAST.CDS.1483 and bin47.fa_assembly.RAST.CDS.1475_mRNA and bin47.fa_assembly.RAST.CDS.2453_mRNA and bin47.fa_assembly.RAST.CDS.428_mRNA.
- H2O [cytosol] + ATP [cytosol] + gly-asn-L [extracellular space] => ADP [cytosol] + Phosphate [cytosol] + H+ [cytosol] + gly-asn-L [cytosol]. Dipeptide transport via ABC system (gly-asn) (EC 3.A.1.5.-), encoded by bin47.fa_assembly.RAST.CDS.2052_mRNA and bin47.fa_assembly.RAST.CDS.2052.
- H2O [cytosol] + ATP [cytosol] + Ala-His [extracellular space] => ADP [cytosol] + Phosphate [cytosol] + H+ [cytosol] + Ala-His [cytosol]. oligopeptide-transporting ATPase (EC 3.6.3.23), encoded by bin47.fa_assembly.RAST.CDS.2052_mRNA and bin47.fa_assembly.RAST.CDS.2052.
- H2O [cytosol] + ATP [cytosol] + Maltohexaose [extracellular space] => ADP [cytosol] + Phosphate [cytosol] + H+ [cytosol] + Maltohexaose [cytosol]. maltohexaose transport via ABC system (periplasm), encoded by bin47.fa_assembly.RAST.CDS.2572_mRNA and bin47.fa_assembly.RAST.CDS.2572.
- Zn2+ [extracellular space] + H+ [extracellular space] => Zn2+ [cytosol] + H+ [cytosol]. Zn2+:proton symport, encoded by bin47.fa_assembly.RAST.CDS.1880_mRNA and bin47.fa_assembly.RAST.CDS.1774 and bin47.fa_assembly.RAST.CDS.1557 and bin47.fa_assembly.RAST.CDS.1774_mRNA and bin47.fa_assembly.RAST.CDS.1557_mRNA and bin47.fa_assembly.RAST.CDS.1880.
- MTTL [extracellular space] <=> MTTL [cytosol]. Methanethiol Transport, no gene assigned.
- H+ [extracellular space] + Tetrathionate [extracellular space] <=> H+ [cytosol] + Tetrathionate [cytosol]. Tetrathionate transport in via proton symport, no gene assigned.
- H+ [extracellular space] + D-Lactate [extracellular space] <=> H+ [cytosol] + D-Lactate [cytosol]. D-lactate transport via proton symport (periplasm), no gene assigned.
- H+ [cytosol] + L-Malate [cytosol] + D-Lactate [extracellular space] + Na+ [extracellular space] <=> H+ [extracellular space] + L-Malate [extracellular space] + D-Lactate [cytosol] + Na+ [cytosol]. Na+ lactate / malate H+ antiporter, encoded by bin47.fa_assembly.RAST.CDS.2514 and bin47.fa_assembly.RAST.CDS.2514_mRNA.
- L-Malate [extracellular space] + Na+ [extracellular space] <=> L-Malate [cytosol] + Na+ [cytosol]. Na+/malate symporter, encoded by bin47.fa_assembly.RAST.CDS.2514 and bin47.fa_assembly.RAST.CDS.2514_mRNA.
- 2 H+ [extracellular space] + L-Malate [extracellular space] + L-Lactate [cytosol] + Na+ [cytosol] <=> 2 H+ [cytosol] + L-Malate [cytosol] + L-Lactate [extracellular space] + Na+ [extracellular space]. malate-H+/Na+-lactate antiporter, encoded by bin47.fa_assembly.RAST.CDS.2514 and bin47.fa_assembly.RAST.CDS.2514_mRNA.
- H+ [extracellular space] + 4-Hydroxybenzoate [extracellular space] => 4-Hydroxybenzoate [cytosol] + H+ [cytosol]. 4-Hydroxybenzoate transport via proton symport, no gene assigned.
- H+ [cytosol] + Mg [extracellular space] => H+ [extracellular space] + Mg [cytosol]. magnesium transport out via proton antiporter, no gene assigned.
- Sulfate [extracellular space] + H+ [extracellular space] => Sulfate [cytosol] + H+ [cytosol]. sulfate transport in via proton symport (EC 2.A.53.-.-), no gene assigned.
- H+ [extracellular space] + Folate [extracellular space] => H+ [cytosol] + Folate [cytosol]. folate transport via proton simport, no gene assigned.

Subsystem: Transport